Benzoate degradation in an organism or community that the file does not name
Subsystem of 1496.5985.PATRIC.KEGGprot.bhi (csbl/cdifficile_diet_interactions), a genome-scale metabolic model of an organism or community that the file does not name. It holds 4 reactions and 9 genes.
The model file names no subsystems; reactions are grouped by the subsystem or pathway that their identifiers have in BiGG, VMH, KEGG or MetaCyc, so a group may be only a fragment of its pathway.
Gene identifiers with a prefix, such as pnp:IJ22_48610, appear to be sequence matches in KEGG and can belong to other species.

1. 2-Hydroxymuconate-Semialdehyde Formylhydrolase, EC 3.7.1.9
   2-Hydroxymuconic semialdehyde + H2O -> Formate + H+ + Oxopent-4-enoate  (cytosol)
   Genes: pnp:IJ22_48610

2. 4-Carboxymuconolactone carboxy-lyase, EC 4.1.1.44
   4-Carboxymuconolactone + H+ -> CO2 + 3-oxoadipate-enol-lactone  (cytosol)
   Genes: rsc:RCFBP_11121 or mhu:Mhun_2735

3. 4-Carboxymethylbut-3-en-4-olide enol-lactonohydrolase, EC 3.1.1.24
   3-oxoadipate-enol-lactone + H2O <-> 3-Oxoadipate + H+  (cytosol)
   Genes: fsu:Fisuc_1824 or bcl:ABC1120 or play:DNR44_016215 or prt:AUC31_05655 or hru:Halru_2066

4. 2,5-Dihydro-5-oxofuran-2-acetate lyase (decyclizing), EC 5.5.1.1
   cis,cis-Muconate + H+ <-> (+)-Muconolactone  (cytosol)
   Genes: bkw:BkAM31D_16425